pederin biosynthesis in an organism or community that the file does not name
Subsystem of 4_gapfilling_aucome (AuReMe/MeneVal), a genome-scale metabolic model of an organism or community that the file does not name. It holds 3 reactions and 3 genes.

1. Malonyl CoA-acyl carrier protein transacylase (RXN-20490)
   malonyl-CoA + a holo [PedD acyl-carrier protein] => CoA + a malonyl-[PedD acyl-carrier protein]  (cytosol)
   Genes: (c1361) or (c2463)

2. Malonyl CoA-acyl carrier protein transacylase (RXN-20498)
   malonyl-CoA + a holo [PedN acyl-carrier protein] => CoA + a malonyl[PedN acyl-carrier protein]  (cytosol)
   Genes: (c2463) or (c1361)

3. RXN-20499
   a malonyl[PedN acyl-carrier protein] + H+ => an acetyl-[PedN acyl-carrier protein] + CO2  (cytosol)
   Genes: c2869

Genes: c1361, c2463, c2869